Glycine, serine and threonine metabolism in Collinsella tanakaei
Subsystem of 626935.0 (lanl/friendlyNets), a genome-scale metabolic model of Collinsella tanakaei. It holds 14 reactions and 15 genes.
The model file names no subsystems; reactions are grouped by the subsystem or pathway that their identifiers have in BiGG, VMH, KEGG or MetaCyc, so a group may be only a fragment of its pathway.

1. ATP:L-aspartate 4-phosphotransferase, EC 2.7.2.4
   ATP + L-Aspartate ⇌ 4-Phospho-L-aspartate + ADP  (cytosol)
   Genes: PWM15928.1

2. L-Aspartate-4-semialdehyde:NADP+ oxidoreductase (phosphorylating), EC 1.2.1.11
   NADPH + H+ + 4-Phospho-L-aspartate → NADP + Phosphate + L-Aspartate4-semialdehyde  (cytosol)
   Genes: PWM15927.1

3. ATP:L-homoserine O-phosphotransferase, EC 2.7.1.39
   L-Homoserine + ATP → O-Phospho-L-homoserine + ADP + H+  (cytosol)
   Genes: PWM15930.1

4. O-phospho-L-homoserine phosphate-lyase (adding water;L-threonine-forming), EC 4.2.3.1, 4.2.99.2
   H2O + O-Phospho-L-homoserine → Phosphate + L-Threonine  (cytosol)
   Genes: PWM15929.1

5. L-threonine ammonia-lyase (2-oxobutanoate-forming), EC 4.3.1.19
   L-Threonine → 2-Oxobutyrate + NH3  (cytosol)
   Genes: PWM13672.1

6. L-threonine acetaldehyde-lyase (glycine-forming), EC 4.1.2.5
   L-Threonine ⇌ Glycine + Acetaldehyde  (cytosol)
   Genes: PWM15973.1

7. L-Allothreonine acetaldehyde-lyase, EC 4.1.2.48, 4.1.2.49, 4.1.2.5
   L-Allothreonine ⇌ Glycine + Acetaldehyde  (cytosol)
   Genes: PWM15973.1

8. 5,10-Methylenetetrahydrofolate:glycine hydroxymethyltransferase, EC 2.1.2.1
   H2O + Glycine + 5-10-Methylenetetrahydrofolate → L-Serine + Tetrahydrofolate  (cytosol)

9. L-serine ammonia-lyase, EC 4.2.1.13, 4.3.1.17, 4.3.1.19
   L-Serine → Pyruvate + NH3  (cytosol)
   Genes: PWM13672.1 or PWM13145.1

10. L-serine hydro-lyase (adding homocysteine; L-cystathionine-forming), EC 4.2.1.22
   L-Serine + Homocysteine → H2O + (2R)-2-azaniumyl-4-{[(2R)-2-azaniumyl-2-carboxylatoethyl]sulfanyl}butanoate  (cytosol)

11. Succinyl-CoA:glycine C-succinyl-transferase(decarboxylating), EC 2.3.1.37
   Glycine + H+ + Succinyl-CoA → CoA + CO2 + 5-Aminolevulinate  (cytosol)

12. 3-Phospho-D-glycerate:NAD+ 2-oxidoreductase, EC 1.1.1.95
   NAD + 3-Phosphoglycerate ⇌ 3-Phosphonooxypyruvate + NADH + H+  (cytosol)
   Genes: PWM14784.1 or PWM14749.1 or PWM13706.1 or PWM15997.1

13. 3-Phosphoserine:2-oxoglutarate aminotransferase, EC 2.6.1.52
   phosphoserine + 2-Oxoglutarate ⇌ L-Glutamate + 3-Phosphonooxypyruvate  (cytosol)
   Genes: PWM13705.1

14. choline dehydrogenase, EC 1.1.1.1
   Choline + NAD ⇌ Betaine aldehyde + NADH + H+  (cytosol)
   Genes: PWM15978.1 or PWM14633.1 or PWM13129.1